One subsystem of SRR9205633.asm1 (Gibbons-Lab/2021_microbiome_course_data), a genome-scale metabolic model of an organism or community that the file does not name: 28 reactions and 15 genes.
The model file names no subsystems; reactions are grouped by the subsystem or pathway that their identifiers have in BiGG, VMH, KEGG or MetaCyc, so a group may be only a fragment of its pathway.

- FAD + Hexanoyl-CoA (n-C6:0CoA) <=> FADH2 + Trans-Hex-2-enoyl-CoA in the cytosol. Acyl-CoA dehydrogenase (hexanoyl-CoA) (EC 1.3.99.3), encoded by k141_19_28. MetaNetX MNXR95303.
- (S)-3-Hydroxyhexanoyl-CoA <=> H2O + Trans-Hex-2-enoyl-CoA in the cytosol. 3-hydroxyacyl-CoA dehydratase (3-hydroxyhexanoyl-CoA) (EC 4.2.1.17, 4.2.1.74), encoded by k141_43_136. Rhea 30547, 30548; KEGG R04749; MetaNetX MNXR97886.
- FAD + Octanoyl-CoA (n-C8:0CoA) <=> FADH2 + Trans-Oct-2-enoyl-CoA in the cytosol. Acyl-CoA dehydrogenase (octanoyl-CoA) (EC 1.3.3.6, 1.3.8.7, 1.3.8.8, 1.3.99.-, 1.3.99.3), encoded by k141_19_28. Rhea 30943, 30944; KEGG R03777; MetaNetX MNXR95304.
- (S)-3-Hydroxyoctanoyl-CoA <=> H2O + Trans-Oct-2-enoyl-CoA in the cytosol. 3-hydroxyacyl-CoA dehydratase (3-hydroxyoctanoyl-CoA) (EC 4.2.1.17, 4.2.1.74), encoded by k141_43_136. Rhea 31199, 31200; KEGG R04746; MetaNetX MNXR97888.
- Decanoyl-CoA (n-C10:0CoA) + FAD <=> Trans-Dec-2-enoyl-CoA + FADH2 in the cytosol. Acyl-CoA dehydrogenase (decanoyl-CoA) (EC 1.3.99.3), encoded by k141_19_28. MetaNetX MNXR95298.
- (S)-3-Hydroxydecanoyl-CoA <=> Trans-Dec-2-enoyl-CoA + H2O in the cytosol. 3-hydroxyacyl-CoA dehydratase (3-hydroxydecanoyl-CoA) (EC 4.2.1.17, 4.2.1.74), encoded by k141_43_136. Rhea 31191, 31192; KEGG R04744; MetaNetX MNXR97889.
- Dodecanoyl-CoA (n-C12:0CoA) + FAD <=> Trans-Dodec-2-enoyl-CoA + FADH2 in the cytosol. Acyl-CoA dehydrogenase (dodecanoyl-CoA) (EC 1.3.3.6, 1.3.8.7, 1.3.8.8, 1.3.99.-, 1.3.99.3), encoded by k141_19_28. Rhea 31039, 31040; KEGG R03857; MetaNetX MNXR95299.
- (S)-3-Hydroxydodecanoyl-CoA <=> Trans-Dodec-2-enoyl-CoA + H2O in the cytosol. 3-hydroxyacyl-CoA dehydratase (3-hydroxydodecanoyl-CoA) (EC 4.2.1.17, 4.2.1.74), encoded by k141_43_136. Rhea 31075, 31076; KEGG R04170; MetaNetX MNXR97890.
- FAD + Tetradecanoyl-CoA (n-C14:0CoA) <=> FADH2 + Trans-Tetradec-2-enoyl-CoA in the cytosol. Acyl-CoA dehydrogenase (tetradecanoyl-CoA) (EC 1.3.3.6, 1.3.8.7, 1.3.8.8, 1.3.8.9, 1.3.99.-, 1.3.99.3), encoded by k141_19_28. Rhea 28358, 28359; KEGG R03990; MetaNetX MNXR95300.
- Tetradecenoyl-CoA (n-C14:1CoA) <=> Trans-Tetradec-2-enoyl-CoA in the cytosol. 3-cis-2-trans-enoyl-CoA isomerase (EC 5.3.3.8), encoded by k141_43_136. MetaNetX MNXR96940.
- (S)-3-Hydroxytetradecanoyl-CoA <=> H2O + Trans-Tetradec-2-enoyl-CoA in the cytosol. 3-hydroxyacyl-CoA dehydratase (3-hydroxytetradecanoyl-CoA) (EC 4.2.1.17, 4.2.1.74), encoded by k141_43_136. Rhea 31171, 31172; KEGG R04740; MetaNetX MNXR97891.
- FAD + Stearoyl-CoA (n-C18:0CoA) <=> FADH2 + Trans-Octadec-2-enoyl-CoA in the cytosol. Acyl-CoA dehydrogenase (octadecanoyl-CoA), encoded by k141_19_28. Rhea 40843, 40844; MetaNetX MNXR95317.
- Octadecenoyl-CoA (n-C18:1CoA) <=> Trans-Octadec-2-enoyl-CoA in the cytosol. 3-cis-2-trans-enoyl-CoA isomerase (EC 5.3.3.8), encoded by k141_43_136. MetaNetX MNXR96942.
- (S)-3-Hydroxyoctadecanoyl-CoA <=> H2O + Trans-Octadec-2-enoyl-CoA in the cytosol. 3-hydroxyacyl-CoA dehydratase (3-hydroxyoctadecanoyl-CoA) (EC 4.2.1.134, 4.2.1.17), encoded by k141_43_136. MetaNetX MNXR97893.
- Hexadecenoyl-CoA (n-C16:1CoA) <=> Trans-Hexadec-2-enoyl-CoA in the cytosol. 3-cis-2-trans-enoyl-CoA isomerase (EC 5.3.3.8), encoded by k141_43_136. MetaNetX MNXR96941.
- FAD + Palmitoyl-CoA (n-C16:0CoA) <=> FADH2 + Trans-Hexadec-2-enoyl-CoA in the cytosol. Acyl-CoA dehydrogenase (hexadecanoyl-CoA) (EC 1.3.3.6, 1.3.8.7, 1.3.8.8, 1.3.8.9, 1.3.99.-, 1.3.99.3), encoded by k141_19_28. Rhea 30747, 30748; KEGG R01279; MetaNetX MNXR95301.
- (S)-3-Hydroxyhexadecanoyl-CoA <=> H2O + Trans-Hexadec-2-enoyl-CoA in the cytosol. 3-hydroxyacyl-CoA dehydratase (3-hydroxyhexadecanoyl-CoA) (EC 4.2.1.17, 4.2.1.74), encoded by k141_43_136. Rhea 31163, 31164; KEGG R04738; MetaNetX MNXR97892.
- Acetoacetyl-CoA + H+ + NADH <=> (S)-3-Hydroxybutanoyl-CoA + NAD+ in the cytosol. 3-hydroxyacyl-CoA dehydrogenase (acetoacetyl-CoA) (EC 1.1.1.35), encoded by k141_7_16. Rhea 30799, 30800; KEGG R01975; MetaNetX MNXR100541.
- (S)-3-Hydroxybutanoyl-CoA <=> Crotonoyl-CoA + H2O in the cytosol. 3-hydroxyacyl-CoA dehydratase (3-hydroxybutanoyl-CoA) (EC 4.2.1.150, 4.2.1.17, 4.2.1.55), encoded by k141_43_136. Rhea 26558, 26559; KEGG R03026; MetaNetX MNXR97883.
- Crotonoyl-CoA + FADH2 => Butanoyl-CoA + FAD in the cytosol. Acyl-CoA dehydrogenase (butanoyl-CoA), encoded by k141_19_26 or k141_19_27 or k141_19_28.
- Acetyl-CoA + Butanoyl-CoA <=> 3-Oxohexanoyl-CoA + CoA in the cytosol. Acetyl-CoA C-acyltransferase (butanoyl-CoA) (r) (EC 2.3.1.16, 2.3.1.9), no gene assigned. Rhea 31111, 31112; KEGG R01177; MetaNetX MNXR95196.
- Butanoyl-CoA + FAD => Crotonoyl-CoA + FADH2 in the cytosol. Acyl-CoA dehydrogenase (butanoyl-CoA) (EC 1.3.3.6, 1.3.8.1, 1.3.8.7, 1.3.99.-, 1.3.99.3), encoded by k141_19_28. Rhea 24004, 24005; KEGG R01175; MetaNetX MNXR95302.
- (S)-3-Hydroxyoctadecanoyl-CoA + NAD+ => 3-Oxooctadecanoyl-CoA + H+ + NADH in the cytosol. 3-hydroxyacyl-CoA dehydrogenase (3-oxooctadecanoyl-CoA) (EC 1.1.1.35), encoded by k141_43_136. MetaNetX MNXR100549.
- 3-Oxooctadecanoyl-CoA + CoA <=> Acetyl-CoA + Palmitoyl-CoA (n-C16:0CoA) in the cytosol. Acetyl-CoA acyltransferase (hexadecanoyl-CoA), (r), no gene assigned. Rhea 35279, 35280; MetaNetX MNXR95204.
- Acetyl-CoA + Dodecanoyl-CoA (n-C12:0CoA) <=> 3-Oxotetradecanoyl-CoA + CoA in the cytosol. Acetyl-CoA C-acyltransferase (dodecanoyl-CoA) (r) (EC 2.3.1.16, 2.3.1.9), no gene assigned. Rhea 31091, 31092; KEGG R03858; MetaNetX MNXR95201.
- Acetyl-CoA + ATP + Bicarbonate => ADP + H+ + Malonyl CoA + Phosphate in the cytosol. Acetyl-CoA carboxylase (EC 6.4.1.2), encoded by k141_15_123 or k141_30_59 or k141_30_60 or k141_54_88 or k141_54_89 or (k141_15_123 and k141_54_89) or (k141_30_59 and k141_54_89) or (k141_30_60 and k141_54_89) or (k141_30_61 and k141_54_88) or (k141_36_368 and k141_54_88) or (k141_54_88 and k141_54_89) or (k141_54_88 and k141_54_90) or (k141_36_368 and k141_54_88 and k141_54_90). Rhea 11308, 11309; KEGG R00742; MetaNetX MNXR95219.
- Acyl carrier protein + Malonyl CoA <=> CoA + Malonyl-[acyl-carrier protein] in the cytosol. Malonyl-CoA-ACP transacylase (EC 2.3.1.-, 2.3.1.0, 2.3.1.39, 2.3.1.85, 2.3.1.86), encoded by k141_14_395 or (k141_14_395 and k141_32_56). KEGG R01626; MetaNetX MNXR101421.
- 3-Hydroxypentoyl-CoA <=> H2O + Pent-2-enoyl-CoA in the cytosol. 3-hydroxyacyl-CoA dehydratase (3-hydroxypentanoyl-CoA), encoded by k141_43_136. MetaNetX MNXR105198.

Genes: k141_15_123, k141_30_59, k141_30_60, k141_54_88, k141_54_89, k141_30_61, k141_36_368, k141_54_90, k141_19_28, k141_19_26, k141_19_27, k141_43_136, k141_7_16, k141_14_395, k141_32_56

Subsystem: Membrane Lipid Metabolism